# Citrate cycle (TCA cycle) - Klebsiella pneumoniae subsp. rhinoscleromatis SB3432
KEGG pathway kpr00020
Organism: Klebsiella pneumoniae subsp. rhinoscleromatis SB3432 (Prokaryotes > Bacteria > Enterobacteria > Klebsiella)
Projected from a reference pathway through KEGG orthologs, so not all of it need apply to this organism.
Class: Metabolism > Carbohydrate metabolism

The citrate cycle (TCA cycle, Krebs cycle) is an important aerobic pathway for the final steps of the oxidation of carbohydrates and fatty acids. The cycle starts with acetyl-CoA, the activated form of acetate, derived from glycolysis and pyruvate oxidation for carbohydrates and from beta oxidation of fatty acids. The two-carbon acetyl group in acetyl-CoA is transferred to the four-carbon compound of oxaloacetate to form the six-carbon compound of citrate. In a series of reactions two carbons in citrate are oxidized to CO2 and the reaction pathway supplies NADH for use in the oxidative phosphorylation and other metabolic processes. The pathway also supplies important precursor metabolites including 2-oxoglutarate. At the end of the cycle the remaining four-carbon part is transformed back to oxaloacetate. According to the genome sequence data, many organisms seem to lack genes for the full cycle, but contain genes for specific segments.

Citrate cycle (TCA cycle, Krebs cycle) (module M00009, complete in this genome)
(1) Acetyl-CoA + Oxaloacetate <=> Citrate. Citrate + CoA <=> Acetyl-CoA + H2O + Oxaloacetate (R00351, EC 2.3.3.1). Catalysed by citrate synthase: cisY (KPR_3851), unnamed protein product (KPR_4079).
(2) Citrate <=> Isocitrate. Citrate <=> cis-Aconitate + H2O (R01325, EC 4.2.1.3). Catalysed by aconitate hydratase: acnA (KPR_2324); aconitate hydratase 2 / 2-methylisocitrate dehydratase: acnB (KPR_1053). Then: Isocitrate <=> cis-Aconitate + H2O (R01900, EC 4.2.1.3). Catalysed by aconitate hydratase: acnA; aconitate hydratase 2 / 2-methylisocitrate dehydratase: acnB. Alternatively: Citrate <=> Isocitrate (R01324, EC 4.2.1.3). Catalysed by aconitate hydratase: acnA; aconitate hydratase 2 / 2-methylisocitrate dehydratase: acnB.
(3) Isocitrate => 2-Oxoglutarate. Isocitrate + NADP+ <=> Oxalosuccinate + NADPH + H+ (R01899, EC 1.1.1.42). Catalysed by isocitrate dehydrogenase: icdA (KPR_2189). Then: Oxalosuccinate <=> 2-Oxoglutarate + CO2 (R00268, EC 1.1.1.42). Catalysed by isocitrate dehydrogenase: icdA. Alternatively: Isocitrate + NADP+ <=> 2-Oxoglutarate + CO2 + NADPH + H+ (R00267, EC 1.1.1.42). Catalysed by isocitrate dehydrogenase: icdA.
(4) 2-Oxoglutarate + Enzyme N6-(lipoyl)lysine => [Dihydrolipoyllysine-residue succinyltransferase] S-succinyldihydrolipoyllysine. 2-Oxoglutarate + Thiamin diphosphate <=> 3-Carboxy-1-hydroxypropyl-ThPP + CO2 (R00621, EC 1.2.4.2). Catalysed by 2-oxoglutarate dehydrogenase E1 component: sucA (KPR_3846). Then: 3-Carboxy-1-hydroxypropyl-ThPP + Enzyme N6-(lipoyl)lysine <=> [Dihydrolipoyllysine-residue succinyltransferase] S-succinyldihydrolipoyllysine + Thiamin diphosphate (R03316, EC 1.2.4.2). Catalysed by 2-oxoglutarate dehydrogenase E1 component: sucA. Alternatively: 2-Oxoglutarate + Enzyme N6-(lipoyl)lysine <=> [Dihydrolipoyllysine-residue succinyltransferase] S-succinyldihydrolipoyllysine + CO2 (R01700, EC 1.2.4.2). Catalysed by 2-oxoglutarate dehydrogenase E1 component: sucA.
(5) [Dihydrolipoyllysine-residue succinyltransferase] S-succinyldihydrolipoyllysine <=> Succinyl-CoA + Enzyme N6-(dihydrolipoyl)lysine. Succinyl-CoA + Enzyme N6-(dihydrolipoyl)lysine <=> CoA + [Dihydrolipoyllysine-residue succinyltransferase] S-succinyldihydrolipoyllysine (R02570, EC 2.3.1.61). Catalysed by 2-oxoglutarate dehydrogenase E2 component (dihydrolipoamide succinyltransferase): sucB (KPR_3845).
(6) Enzyme N6-(dihydrolipoyl)lysine <=> Enzyme N6-(lipoyl)lysine. Enzyme N6-(dihydrolipoyl)lysine + NAD+ <=> Enzyme N6-(lipoyl)lysine + NADH + H+ (R07618, EC 1.8.1.4). Catalysed by dihydrolipoyl dehydrogenase: lpdA (KPR_1049).
(7) Succinyl-CoA <=> Succinate. ATP + Succinate + CoA <=> ADP + Orthophosphate + Succinyl-CoA (R00405, EC 6.2.1.5). Catalysed by succinyl-CoA synthetase alpha subunit: sucD (KPR_3843); succinyl-CoA synthetase beta subunit: sucC (KPR_3844).
(8) Succinate <=> Fumarate. Quinone + Succinate <=> Hydroquinone + Fumarate (R02164, EC 1.3.5.1). Catalysed by succinate dehydrogenase flavoprotein subunit: sdhA (KPR_3848); succinate dehydrogenase iron-sulfur subunit: sdhB (KPR_3847); succinate dehydrogenase cytochrome b subunit: sdhC (KPR_3850); succinate dehydrogenase membrane anchor subunit: sdhD (KPR_3849); succinate dehydrogenase flavoprotein subunit: frdA (KPR_0532); succinate dehydrogenase iron-sulfur subunit: frdB (KPR_0531); succinate dehydrogenase subunit C: frdC (KPR_0530); succinate dehydrogenase subunit D: frdD (KPR_0529).
(9) Fumarate <=> (S)-Malate. (S)-Malate <=> Fumarate + H2O (R01082, EC 4.2.1.2). Catalysed by fumarate hydratase D: ydhZ (KPR_2677); fumarate hydratase, class I: unnamed protein product (KPR_2765), fumB (KPR_2827); fumarate hydratase, class II: fumC (KPR_2826).
(10) (S)-Malate => Oxaloacetate. (S)-Malate + NAD+ <=> Oxaloacetate + NADH + H+ (R00342, EC 1.1.1.37). Catalysed by malate dehydrogenase: mdh (KPR_4827). Alternatively: (S)-Malate + Quinone <=> Oxaloacetate + Hydroquinone (R00361, EC 1.1.5.4). Catalysed by malate dehydrogenase (quinone): mqo (KPR_2084), mqo (KPR_2755).

Pyruvate oxidation, pyruvate => acetyl-CoA (module M00307, complete in this genome)
(1) Pyruvate + Thiamin diphosphate => 2-(alpha-Hydroxyethyl)thiamine diphosphate. Pyruvate + Thiamin diphosphate <=> 2-(alpha-Hydroxyethyl)thiamine diphosphate + CO2 (R00014, EC 1.2.4.1). Catalysed by pyruvate dehydrogenase E1 component: aceE (KPR_1047).
(2) 2-(alpha-Hydroxyethyl)thiamine diphosphate + Enzyme N6-(lipoyl)lysine <=> [Dihydrolipoyllysine-residue acetyltransferase] S-acetyldihydrolipoyllysine + Thiamin diphosphate (R03270, EC 1.2.4.1). Catalysed by pyruvate dehydrogenase E1 component: aceE.
(3) [Dihydrolipoyllysine-residue acetyltransferase] S-acetyldihydrolipoyllysine <=> Acetyl-CoA + Enzyme N6-(dihydrolipoyl)lysine. Acetyl-CoA + Enzyme N6-(dihydrolipoyl)lysine <=> CoA + [Dihydrolipoyllysine-residue acetyltransferase] S-acetyldihydrolipoyllysine (R02569, EC 2.3.1.12). Catalysed by pyruvate dehydrogenase E2 component (dihydrolipoyllysine-residue acetyltransferase): aceF (KPR_1048).
- Alternative to steps 1-3: Pyruvate => Acetyl-CoA. Pyruvate + CoA + NAD+ <=> Acetyl-CoA + CO2 + NADH + H+ (R00209, EC 1.2.1.104). Catalysed by pyruvate dehydrogenase E1 component: aceE; dihydrolipoyl dehydrogenase: lpdA; pyruvate dehydrogenase E2 component (dihydrolipoyllysine-residue acetyltransferase): aceF. Alternatively: 2 Reduced ferredoxin + Acetyl-CoA + CO2 + 2 H+ <=> 2 Oxidized ferredoxin + Pyruvate + CoA (R01196, EC 1.2.7.1). Catalysed by pyruvate-ferredoxin/flavodoxin oxidoreductase: unnamed protein product (KPR_2889). Alternatively: Pyruvate + CoA + Oxidized flavodoxin <=> Acetyl-CoA + CO2 + Reduced flavodoxin (R10866, EC 1.2.8.1). Catalysed by pyruvate-ferredoxin/flavodoxin oxidoreductase: unnamed protein product.
(4) Enzyme N6-(dihydrolipoyl)lysine <=> Enzyme N6-(lipoyl)lysine. Reaction R07618 (lpdA), as in step 6 of module M00009.

Further reactions
- Oxaloacetate => Phosphoenolpyruvate. ATP + Oxaloacetate <=> ADP + Phosphoenolpyruvate + CO2 (R00341, EC 4.1.1.49). Catalysed by phosphoenolpyruvate carboxykinase (ATP): pckA (KPR_3194), pckA (KPR_0695).

Compounds on the reference map, across all species
Pyruvate; Acetyl-CoA; 2-Oxoglutarate; Oxaloacetate; Succinate; Thiamin diphosphate; Phosphoenolpyruvate; Succinyl-CoA; Fumarate; (S)-Malate; Citrate; Isocitrate; cis-Aconitate; 2-(alpha-Hydroxyethyl)thiamine diphosphate; Oxalosuccinate; 3-Carboxy-1-hydroxypropyl-ThPP; Enzyme N6-(lipoyl)lysine; Enzyme N6-(dihydrolipoyl)lysine; [Dihydrolipoyllysine-residue succinyltransferase] S-succinyldihydrolipoyllysine; [Dihydrolipoyllysine-residue acetyltransferase] S-acetyldihydrolipoyllysine

Modules complete in this genome
- Citrate cycle, first carbon oxidation, oxaloacetate => 2-oxoglutarate (M00010)
- Citrate cycle, second carbon oxidation, 2-oxoglutarate => oxaloacetate (M00011)
- Gluconeogenesis, oxaloacetate => fructose-6P (M00003)
- Citrate cycle (TCA cycle, Krebs cycle) (M00009)
- Pyruvate oxidation, pyruvate => acetyl-CoA (M00307)

Related pathways
- Glycolysis / Gluconeogenesis; Ascorbate and aldarate metabolism; Fatty acid biosynthesis; Fatty acid degradation; Oxidative phosphorylation; Arginine biosynthesis; Alanine, aspartate and glutamate metabolism; Valine, leucine and isoleucine degradation; Tyrosine metabolism; D-Amino acid metabolism; Glyoxylate and dicarboxylate metabolism
